SRR9206252.asm1 (Gibbons-Lab/2021_microbiome_course_data): Alternate Carbon, Levulinate Metabolism
Organism: an organism or community that the file does not name
7 reactions and 2 genes.
The model file names no subsystems; reactions are grouped by the subsystem or pathway that their identifiers have in BiGG, VMH, KEGG or MetaCyc, so a group may be only a fragment of its pathway.

reaction | equation | compartment | EC | gene rule | PMID
Levulinate CoA ligase | 4 Oxopentanoate + ATP + Coenzyme A -> 4 Oxopentanoyl CoA + AMP + Diphosphate | cytosol | - | k141_95_19 | -
4 Oxopentanoyl CoA 4 dehydrogenase (NAD) | 4 Oxopentanoyl CoA + H+ + Nicotinamide adenine dinucleotide - reduced -> 4 Hydroxypentanoyl CoA + Nicotinamide adenine dinucleotide | cytosol | - | k141_155_68 | -
4 Hydroxypentanoyl CoA kinase | 4 Hydroxypentanoyl CoA + ATP -> 4 Phosphooxypentanoyl CoA + ADP + H+ | cytosol | - | - | -
4 (Phosphooxy pentanoyl CoA mutase | 4 Phosphooxypentanoyl CoA -> 3 Pentenoyl CoA + Phosphate | cytosol | - | - | -
4 (Phosphooxy pentanoyl CoA mutase | 3 Pentenoyl CoA <-> 2 Pentenoyl CoA | cytosol | - | - | -
4 (Phosphooxy pentanoyl CoA mutase | 2 Pentenoyl CoA + H2O -> 3-Hydroxypentoyl-CoA | cytosol | - | - | -
4 Oxopentanoyl CoA 4 dehydrogenase (NADP) | 4 Oxopentanoyl CoA + H+ + Nicotinamide adenine dinucleotide phosphate - reduced -> 4 Hydroxypentanoyl CoA + Nicotinamide adenine dinucleotide phosphate | cytosol | - | k141_155_68 | -